One subsystem of PC9.15_draft (dr-richard-barker/Myco_tissue_RNAseq), a genome-scale metabolic model of an organism or community that the file does not name: 3 reactions and 10 genes.
The model file names no subsystems; reactions are grouped by the subsystem or pathway that their identifiers have in BiGG, VMH, KEGG or MetaCyc, so a group may be only a fragment of its pathway.

1. endo-(1->4)-beta-xylan 4-xylanohydrolase, EC 3.2.1.8
   1-4-beta-Xylan → 1-4-D-xylooligosaccharides  (cytosol)
   Genes: KAJ8689915.1 or KAJ8689918.1 or KAJ8692997.1 or KAJ8692998.1 or KAJ8692999.1 or KAJ8693000.1 or KAJ8693001.1 or KAJ8696894.1

2. exo-1,4-beta-xylosidase, EC 3.2.1.37
   1-4-D-xylooligosaccharides + H2O → beta-D-Xylose  (cytosol)
   Genes: KAJ8690031.1 or KAJ8703355.1

3. rxn41846
   H2O + 1-4-beta-Xylan → 1-4-D-xylooligosaccharides  (cytosol)
   Genes: KAJ8689915.1 or KAJ8689918.1 or KAJ8692997.1 or KAJ8692998.1 or KAJ8692999.1 or KAJ8693000.1 or KAJ8693001.1 or KAJ8696894.1

Genes: KAJ8690031.1, KAJ8703355.1, KAJ8689915.1, KAJ8689918.1, KAJ8692997.1, KAJ8692998.1, KAJ8692999.1, KAJ8693000.1, KAJ8693001.1, KAJ8696894.1

Subsystem: (1,4)-beta-D-xylan degradation